AGORA2 Lactobacillus oris F0423: Vitamin B6 metabolism
Organism: Lactobacillus oris F0423
5 reactions and 4 genes.
Reactions are grouped by the subsystem they have in other AGORA2 strains.

1. Erythrose 4-phosphate dehydrogenase, EC 1.2.1.72
   D-Erythrose 4-phosphate + Water + Nicotinamide adenine dinucleotide <-> 4-Phospho-D-erythronate + 2 proton + Nicotinamide adenine dinucleotide - reduced  (cytoplasm)
   Genes: 944562.4.1811.peg

2. Erythronate 4-phosphate (4per) dehydrogenase, EC 1.1.1.290
   4-Phospho-D-erythronate + Nicotinamide adenine dinucleotide <-> proton + Nicotinamide adenine dinucleotide - reduced + 2-Oxo-3-hydroxy-4-phosphobutanoate  (cytoplasm)
   Genes: 944562.4.1237_4.peg

3. Pyridoxamine Kinase, EC 2.7.1.35
   ATP + Pyridoxamine -> ADP + proton + Pyridoxamine 5-phosphate  (cytoplasm)
   Genes: g.28499.CDS.1351

4. Pyridoxal Kinase, EC 2.7.1.35
   ATP + Pyridoxal -> ADP + proton + Pyridoxal 5-phosphate  (cytoplasm)
   Genes: 944562.4.1781_11.peg

5. Pyridoxine Kinase, EC 2.7.1.35
   ATP + Pyridoxine -> ADP + proton + Pyridoxine 5-phosphate  (cytoplasm)
   Genes: g.28499.CDS.1351

Genes: 944562.4.1811.peg, 944562.4.1237_4.peg, g.28499.CDS.1351, 944562.4.1781_11.peg